Phenylalanine, tyrosine and tryptophan biosynthesis in an organism or community that the file does not name
Subsystem of BIN_15_SEED_model (celawson87/reverseEcology), a genome-scale metabolic model of an organism or community that the file does not name. It holds 11 reactions and 9 genes.
The model file names no subsystems; reactions are grouped by the subsystem or pathway that their identifiers have in BiGG, VMH, KEGG or MetaCyc, so a group may be only a fragment of its pathway.

- D-Erythrose4-phosphate + H2O + Phosphoenolpyruvate -> DAHP + H+ + Phosphate in the cytosol_0. Phosphoenolpyruvate:D-erythrose-4-phosphate (EC 2.5.1.54), encoded by unknown genes and kb|g.261670.CDS.730.
- DAHP -> H+ + 5-Dehydroquinate + Phosphate in the cytosol_0. 2-Dehydro-3-deoxy-D-arabino-heptonate 7-phosphate phosphate-lyase (EC 4.6.1.3), encoded by kb|g.261670.CDS.257.
- 5-Dehydroquinate -> H2O + 3-Dehydroshikimate in the cytosol_0. 3-Dehydroquinate hydro-lyase (EC 4.2.1.10), encoded by kb|g.261670.CDS.259.
- Indoleglycerol phosphate <-> Glyceraldehyde3-phosphate + indol in the cytosol_0. (1S,2R)-1-C-(indol-3-yl)glycerol 3-phosphate (EC 4.2.1.20), encoded by kb|g.261670.CDS.1211 and unknown gene.
- indol + L-Serine -> L-Tryptophan + H2O in the cytosol_0. L-Serine hydro-lyase (adding indoleglycerol-phosphate) (EC 4.2.1.20), encoded by kb|g.261670.CDS.1211 and unknown gene.
- Prephenate + H+ -> H2O + CO2 + Phenylpyruvate in the cytosol_0. Prephenate hydro-lyase (decarboxylating) (EC 4.2.1.91), encoded by kb|g.261670.CDS.94.
- 3-phosphoshikimate + Phosphoenolpyruvate <-> 5-O--1-Carboxyvinyl-3-phosphoshikimate + H+ + Phosphate in the cytosol_0. Phosphoenolpyruvate:3-phosphoshikimate (EC 2.5.1.19), encoded by kb|g.261670.CDS.1464.
- 5-O--1-Carboxyvinyl-3-phosphoshikimate -> H+ + Phosphate + Chorismate in the cytosol_0. 5-O-(1-Carboxyvinyl)-3-phosphoshikimate phosphate-lyase (EC 4.2.3.5), encoded by kb|g.261670.CDS.255.
- NH3 + Chorismate -> H+ + Pyruvate + H2O + Anthranilate in the cytosol_0. Chorismate pyruvate-lyase (amino-accepting) (EC 4.1.3.27), encoded by unknown gene and kb|g.261670.CDS.750.
- Anthranilate + PRPP -> N-5-phosphoribosyl-anthranilate + PPi in the cytosol_0. N-(5-Phospho-D-ribosyl)anthranilate:pyrophosphate (EC 2.4.2.18), encoded by kb|g.261670.CDS.166.
- L-Glutamine + Chorismate -> H+ + Pyruvate + L-Glutamate + Anthranilate in the cytosol_0. Chorismate pyruvate-lyase (amino-accepting) (EC 4.1.3.27), encoded by unknown gene and kb|g.261670.CDS.750.

Genes: kb|g.261670.CDS.257, kb|g.261670.CDS.730, kb|g.261670.CDS.1211, kb|g.261670.CDS.259, kb|g.261670.CDS.94, kb|g.261670.CDS.750, kb|g.261670.CDS.255, kb|g.261670.CDS.1464, kb|g.261670.CDS.166